rk_A_aegypti (natJimenez/eukaryo_methods): Thiamine metabolism
Organism: an organism or community that the file does not name
6 reactions and 21 genes.
The model file names no subsystems; reactions are grouped by the subsystem or pathway that their identifiers have in BiGG, VMH, KEGG or MetaCyc, so a group may be only a fragment of its pathway.

reaction | equation | compartment | EC | gene rule | PMID
ATP:[sulfur-carrier protein] adenylyltransferase | ATP + Sulfur-carrier protein <-> Diphosphate + Adenylyl-[sulfur-carrier protein] | system | 2.7.7.73, 2.7.7.80 | XP_001649510.2 | -
[enzyme]-S-sulfanyl-L-cysteine:adenylyl-[sulfur-carrier protein] sulfurtransferase | Reduced acceptor + [Enzyme]-S-sulfanylcysteine + Adenylyl-[sulfur-carrier protein] <-> AMP + Acceptor + [Enzyme]-cysteine + Thiocarboxy-[sulfur-carrier protein] | system | 2.8.1.4, 2.8.1.11 | XP_001649510.2 | -
L-cysteine:[enzyme]-cysteine sulfurtransferase | L-Cysteine + [Enzyme]-cysteine <-> L-Alanine + [Enzyme]-S-sulfanylcysteine | system | 2.8.1.7 | XP_021702976.1 | -
Thiamin diphosphate phosphohydrolase | H2O + Thiamin diphosphate <-> Orthophosphate + Thiamin monophosphate | system | 3.6.1.15, 3.6.1.- | XP_021697537.1 | -
thiamin monophosphate phosphohydrolase | H2O + Thiamin monophosphate <-> Orthophosphate + Thiamine | system | 3.1.3.1, 3.1.3.2, 3.1.3.100 | XP_001663539.2 or XP_021695477.1 or XP_021704689.1 or XP_001663535.2 or XP_001663534.2 or XP_001648006.2 or XP_021693223.1 or XP_021693224.1 or XP_021693225.1 or XP_021693226.1 or XP_001657478.1 or XP_001663478.2 or XP_021704690.1 or XP_001650469.2 or XP_021712595.1 or XP_001656483.2 or XP_001656635.1 | -
ATP:thiamine diphosphotransferase | ATP + Thiamine <-> AMP + Thiamin diphosphate | system | 2.7.6.2 | XP_001652095.1 | -